One subsystem of AGORA2 Shigella flexneri 2930 71, a genome-scale metabolic model of Shigella flexneri 2930 71, version 2.01: 3 reactions and 2 genes.

1. 6, 7-Dihydropteridine Reductase, EC 1.5.1.34
   6,7-dihydrobiopterin + proton + Nicotinamide adenine dinucleotide - reduced -> Nicotinamide adenine dinucleotide + 5,6,7,8-tetrahydrobiopterin  (cytosol)
   Genes: SF293071_RS17605

2. GTP Cyclohydrolase I, EC 3.5.4.16
   GTP + Water -> 7,8-dihydroneopterin 3-triphosphate(4-) + Formate + proton  (cytosol)
   Genes: 766159.3.2640_1.peg

3. NADPH:6, 7-Dihydropteridine Oxidoreductase Ec:1.5.1.34
   6,7-dihydrobiopterin + proton + Nicotinamide adenine dinucleotide phosphate - reduced -> Nicotinamide adenine dinucleotide phosphate + 5,6,7,8-tetrahydrobiopterin  (cytosol)
   Genes: SF293071_RS17605

Genes: SF293071_RS17605, 766159.3.2640_1.peg

Subsystem: Tetrahydrobiopterin metabolism